Lactobacillus crispatus 2029 (Tjmoutinho/Lactobacillus): Geraniol degradation
Organism: Lactobacillus crispatus 2029
4 reactions and 2 genes.
The model file names no subsystems; reactions are grouped by the subsystem or pathway that their identifiers have in BiGG, VMH, KEGG or MetaCyc, so a group may be only a fragment of its pathway.

1. rxn07875, EC 1.2.1.-, 1.2.1.86
   H2O + NAD + Geranial <-> NADH + 2 H+ + Geranic acid  (cytosol)
   Genes: 1381118_._3_._peg_._1708

2. 3-hydroxy-3-(4-methylpent-3-en-1-yl)glutaryl-CoA acetate-lyase (7-methyl-3-oxooct-6-enoyl-CoA-forming), EC 4.1.3.26, 4.1.3.4
   3-Hydroxy-3-(4-methylpent-3-en-1-yl)glutaryl-CoA <-> Acetate + 7-Methyl-3-oxo-6-octenoyl-CoA  (cytosol)
   Genes: 1381118_._3_._peg_._1933

3. rxn07876, EC 1.2.1.-
   H2O + NAD + (R)-(+)-Citronellal <-> NADH + 2 H+ + Citronellate  (cytosol)
   Genes: 1381118_._3_._peg_._1708

4. rxn07885, EC 1.2.1.-
   H2O + NAD + (S)-(-)-Citronellal <-> NADH + 2 H+ + Citronellate  (cytosol)
   Genes: 1381118_._3_._peg_._1708